Lysine metabolism in an organism or community that the file does not name
Subsystem of SRR9205715.asm1 (Gibbons-Lab/2021_microbiome_course_data), a genome-scale metabolic model of an organism or community that the file does not name. It holds 5 reactions and 3 genes.
The model file names no subsystems; reactions are grouped by the subsystem or pathway that their identifiers have in BiGG, VMH, KEGG or MetaCyc, so a group may be only a fragment of its pathway.

- L 2 Aminoadipate 6 semialdehyde + H2O + Nicotinamide adenine dinucleotide → L 2 Aminoadipate + 2 H+ + Nicotinamide adenine dinucleotide - reduced in the cytosol. L-aminoadipate-semialdehyde dehydrogenase (NADH) (EC 1.2.1.31), no gene assigned. Rhea 12308, 12309; KEGG R03102; MetaNetX MNXR95158.
- 2 Oxoadipate + L-Glutamate ⇌ L 2 Aminoadipate + 2-Oxoglutarate in the cytosol. 2 aminoadipate transaminase (EC 2.6.1.39), encoded by k141_155_365. Rhea 12601, 12602; KEGG R01939; MetaNetX MNXR95160.
- ATP + Coenzyme A + Glutarate → ADP + Glutaryl-CoA mitochondria + Phosphate in the cytosol. Glutaryl-CoA synthetase (EC 6.2.1.6), encoded by k141_45_150. Rhea 14169, 14170; KEGG R02402; MetaNetX MNXR100212.
- S-Glutaryldihydrolipoamide + Coenzyme A ⇌ Dihydrolipoamide + Glutaryl-CoA mitochondria in the cytosol. Glutaryl CoAdihydrolipoamide S succinyltransferase (EC 2.3.1.61), encoded by k141_58_30. MetaNetX MNXR100213.
- 2 Oxoadipate + H+ + Lipoamide → S-Glutaryldihydrolipoamide + CO2 in the cytosol. 2 Oxoadipatelipoamde 2 oxidoreductase decarboxylating and acceptor succinylating (EC 1.2.4.2), encoded by k141_58_30. MetaNetX MNXR102246.